AGORA2 Streptococcus agalactiae GB00013: Glycine, serine, alanine, and threonine metabolism
Organism: Streptococcus agalactiae GB00013
17 reactions and 18 genes.

1. O3-Acetyl-L-serine acetate-lyase (adding 3,4-dihydroxypyridin-1-yl) (ALSAR)
   3,4-Dihydroxypyridine + O-Acetyl-L-serine <-> 3-(3,4-Dihydroxypyridin-1-yl)-L-alanine + Acetate + 2 H+  (cytosol)
   Genes: SAG0303_RS116620 or WP_000262516.1

2. aspartate kinase, irreversible (ASPKi)
   L-aspartate + ATP -> 4-Phospho-L-aspartate + ADP  (cytosol)
   Genes: 1154894.3.1277.peg

3. aspartate-semialdehyde dehydrogenase (ASAD), EC 1.2.1.11
   L-Aspartate 4-semialdehyde + NADP+ + phosphate <-> 4-Phospho-L-aspartate + H+ + NADPH  (cytosol)
   Genes: 1154894.3.736_2.peg

4. choline dehydrogenase (CHOLD), EC 1.1.1.-, 1.1.1.1
   Choline + NAD+ -> betaine aldehyde + H+ + NADH  (cytosol)
   Genes: SAG0303_RS115035 or SAG0303_RS115030 or QOR44_RS07990 [WP_001200719.1]

5. glycine cleavage complex (GCCb), EC 2.1.2.10
   S-Aminomethyldihydrolipoylprotein + 5,6,7,8-Tetrahydrofolate -> Dihydrolipolprotein + 5,10-Methylenetetrahydrofolate + Ammonium  (cytosol)
   Genes: WP_000685109.1 or SAG0303_RS114905

6. Glycine Hydroxymethyltransferase, Reversible (GHMT2r), EC 2.1.2.1
   L-serine + 5,6,7,8-Tetrahydrofolate <-> Glycine + H2O + 5,10-Methylenetetrahydrofolate  (cytosol)
   Genes: 1154894.3.755.peg

7. Threonine Aldolase (THRAr), EC 4.1.2.5
   L-threonine <-> Acetaldehyde + Glycine  (cytosol)
   Genes: 1154894.3.1897.peg

8. glycerate dehydrogenase (GLYD), EC 1.1.1.29
   H+ + 3-hydroxypyruvate + NADH <-> D-glycerate + NAD+  (cytosol)
   Genes: SAG0303_RS111200 or SAG0303_RS111200 or SAG0303_RS111200

9. Glycerate dehydrogenase (NADP) (GLYDy), EC 1.1.1.79, 1.1.1.81
   H+ + 3-hydroxypyruvate + NADPH <-> D-glycerate + NADP+  (cytosol)
   Genes: SAG0303_RS111200 or SAG0303_RS111200

10. homoserine dehydrogenase (NADH) (HSDx), EC 1.1.1.3
   L-homoserine + NAD+ <-> L-Aspartate 4-semialdehyde + H+ + NADH  (cytosol)
   Genes: 1154894.3.800.peg

11. homoserine dehydrogenase (NADPH) (HSDy), EC 1.1.1.3
   L-homoserine + NADP+ <-> L-Aspartate 4-semialdehyde + H+ + NADPH  (cytosol)
   Genes: 1154894.3.800.peg

12. homoserine kinase (HSK), EC 2.7.1.39
   ATP + L-homoserine -> ADP + H+ + O-phosphonato-L-homoserine(2-)  (cytosol)
   Genes: 1154894.3.799_6.peg

13. Threonine Synthase (THRS), EC 4.2.3.1
   H2O + O-phosphonato-L-homoserine(2-) -> phosphate + L-threonine  (cytosol)
   Genes: 1154894.3.1168.peg

14. L-Threonine Deaminase (THRD_L), EC 4.3.1.19
   L-threonine -> 2-Oxobutanoate + Ammonium  (cytosol)

15. 3-Phospho-D-glycerateNAD+ 2-oxidoreductase (PGCDr), EC 1.1.1.95
   3-Phospho-D-glycerate + NAD+ <-> 3-phosphonatooxypyruvate(3-) + H+ + NADH  (cytosol)
   Genes: 1154894.3.1702.peg

16. Phosphoserine Transaminase (PSERT), EC 2.6.1.52
   3-phosphonatooxypyruvate(3-) + L-glutamate -> 2-Oxoglutarate + O-Phospho-L-serine  (cytosol)
   Genes: 1154894.3.1704_2.peg

17. Phosphoserine Phosphatase (L-Serine) (PSP_L), EC 3.1.3.3
   H2O + O-Phospho-L-serine -> phosphate + L-serine  (cytosol)
   Genes: 1154894.3.1992_4.peg

Genes: SAG0303_RS116620, WP_000262516.1, 1154894.3.736_2.peg, 1154894.3.1277.peg, SAG0303_RS115035, SAG0303_RS115030, QOR44_RS07990, WP_000685109.1, SAG0303_RS114905, 1154894.3.755.peg, SAG0303_RS111200, 1154894.3.800.peg, 1154894.3.799_6.peg, 1154894.3.1702.peg, 1154894.3.1704_2.peg, 1154894.3.1992_4.peg, 1154894.3.1897.peg, 1154894.3.1168.peg